Reactions with no subsystem in Cutibacterium acnes HL099PA1
Subsystem of AGORA2 Cutibacterium acnes HL099PA1, a genome-scale metabolic model of Cutibacterium acnes HL099PA1, version 2.01. It holds 23 reactions and 54 genes.

1. ATP synthase (four protons for one ATP) (ATPS4), EC 3.6.3.14
   ADP [cytosol] + 4 H+ [extracellular space] + phosphate [cytosol] -> ATP [cytosol] + H2O [cytosol] + 3 H+ [cytosol]
   Genes: HMPREF9343_RS06050 and unknown gene and HMPREF9343_RS06015 and (WP_002516827.1 or HMPREF9343_RS06010) and HMPREF9343_RS06020 and HMPREF9343_RS06030 and HMPREF9343_RS06025 and unknown genes

2. cytochrome-c oxidase (2 protons) (CYO1b), EC 1.9.3.1
   2 Ferrocytochrome C + 2 H+ + 0.5 O2 -> 2 Ferricytochrome c + H2O  (cytosol)
   Genes: HMPREF9343_RS03450 or HMPREF9343_RS03455 or HMPREF9343_RS03515

3. cytochrome-c oxidase (H+/e- = 2) (CYOO3), EC 1.9.3.1
   2 Ferrocytochrome C [cytosol] + 6 H+ [cytosol] + 0.5 O2 [cytosol] -> 2 Ferricytochrome c [cytosol] + H2O [cytosol] + 4 H+ [extracellular space]
   Genes: HMPREF9343_RS03450 and unknown gene and HMPREF9343_RS03515 and HMPREF9343_RS03455

4. cytochrome oxidase bd (ubiquinol-8: 2 protons) (CYTBD), EC 1.10.3.14
   2 H+ [cytosol] + 0.5 O2 [cytosol] + Ubiquinol-8 [cytosol] -> H2O [cytosol] + 2 H+ [extracellular space] + Ubiquinone-8 [cytosol]
   Genes: 765063.3.2479.peg or 765063.3.2480.peg

5. Fe2 NAD oxidoreductase (FE2DH)
   2 Fe2+ + H+ + NAD+ <-> 2 Fe3+ + NADH  (cytosol)
   Genes: HMPREF9343_RS10450

6. bio1
   0.0079397 10-Formyltetrahydrofolate + 0.0079397 2-Demethylmenaquinone 8 + 0.0079397 5-Methyltetrahydrofolate + 0.0079397 acyl carrier protein + 0.0018061 Peptidoglycan polymer (n subunits) + 0.0079397 Adenosylcobalamin + 0.0018061 Anteisoheptadecanoyllipoteichoic acid (n=24), linked, unsubstituted + 0.0018061 Anteisoheptadecanoyllipoteichoic acid (n=24), linked, N-acetyl-D-glucosamine + 0.0018061 Anteisoheptadecanoyllipoteichoic acid (n=24), linked, D-alanine substituted + 0.0018061 Anteisoheptadecanoyllipoteichoic acid (n=24), linked, glucose substituted + 0.26756 L-alanine + 0.0079397 S-Adenosyl-L-methionine + 0.1934 L-arginine + 0.14833 L-asparagine + 0.14833 L-aspartate + 41.2914 ATP + 0.0079397 calcium(2+) + 0.0079397 Chloride + 0.0085871 cardiolipin (tetraoctadecanoyl, n-C18:0) + 0.0085871 cardiolipin (14-methyl-hexadecanoyl, anteiso-C17) + 0.0085871 cardiolipin (15-methyl-hexadecanoyl, iso-C17) + 0.0079397 CoA + 0.0079397 Co2+ + 0.026124 CTP + 0.0079397 Cu2+ + 0.056954 L-cysteine + 0.010694 dATP + 0.016176 dCTP + 0.016176 dGTP + DNA replication + 0.010694 dTTP + 0.0079397 FAD + 0.0079397 Fe2+ + 0.0079397 Fe3+ + 0.261 L-glutamine + 0.261 L-glutamate + 0.40933 Glycine + 0.0018061 glycerol teichoic acid (n=45), linked, unsubstituted + 0.0018061 glycerol teichoic acid (n=45), linked, D-ala substituted + 0.0018061 glycerol teichoic acid (n=45), linked, glucose substituted + 0.0079397 Reduced glutathione + 0.042403 GTP + 41.257 H+ + 0.081948 L-histidine + 0.0018061 Isoheptadecanoyllipoteichoic acid (n=24), linked, unsubstituted + 0.0018061 Isoheptadecanoyllipoteichoic acid (n=24), linked, N-acetyl-D-glucosamine + 0.0018061 Isoheptadecanoyllipoteichoic acid (n=24), linked, D-alanine substituted + 0.0018061 Isoheptadecanoyllipoteichoic acid (n=24), linked, glucose substituted + 0.27043 L-isoleucine + 0.0079397 potassium + 0.34746 L-leucine + 0.3237 L-lysine + 0.1135 L-methionine + 0.0079397 magnesium + 0.0079397 Mn2+ + 0.0079397 Menaquinone 8 + 0.0079397 NAD+ + 0.0079397 NADP+ + 0.0085871 phosphatidylethanolamine (dioctadecanoyl, n-C18:0) + 0.0085871 Phosphatidylethanolamine (14-methyl-hexadecanoyl, anteiso-C17) + 0.0085871 Phosphatidylethanolamine (15-methyl-hexadecanoyl, iso-C17) + 0.0085871 Phosphatidylglycerol (dioctadecanoyl, n-C18:0) + 0.0085871 Phosphatidylglycerol (14-methyl-hexadecanoyl, anteiso-C17) + 0.0085871 Phosphatidylglycerol (15-methyl-hexadecanoyl, iso-C17) + 0.17619 L-phenylalanine + 0.0079397 Protoheme + 0.16103 L-proline + Protein biosynthesis + 0.0079397 Putrescine + 0.0079397 Pyridoxal 5-phosphate + 0.0079397 Ubiquinone-8 + 0.0079397 Riboflavin + RNA transcription + 0.21675 L-serine + 0.0079397 Siroheme + 0.0079397 sulfate + 0.0079397 Spermidine + 0.0018061 Stearoyllipoteichoic acid (n=24), linked, unsubstituted + 0.0018061 Stearoyllipoteichoic acid (n=24), linked, N-acetyl-D-glucosamine + 0.0018061 Stearoyllipoteichoic acid (n=24), linked, D-alanine substituted + 0.0018061 Stearoyllipoteichoic acid (n=24), linked, glucose substituted + 0.0018061 minor teichoic acid (acetylgalactosamine glucose phosphate, n=30) + 0.0079397 5,6,7,8-Tetrahydrofolate + 0.0079397 Thiamine diphosphate + 0.18684 L-threonine + 0.054496 L-tryptophan + 0.11104 L-tyrosine + 0.0018061 Undecaprenyl diphosphate + 0.001806 UDP-D-glucuronate + 0.028225 UTP + 0.30772 L-valine + 0.0079397 Zinc -> 0.0072242 Peptidoglycan polymer (n-1 subunits) + 41.257 ADP + 0.0079397 apoprotein + Produced biomass + 0.0079397 Cobinamide + 0.0079397 5,6-Dimethylbenzimidazole + 45.354 H2O + 41.2491 phosphate + 0.18489 Diphosphate  (cytosol)

7. flavin reductase (NAD) (FLVRx), EC 1.5.1.36, 1.5.1.41
   H+ + NADH + Riboflavin -> NAD+ + Reduced riboflavin  (cytosol)
   Genes: HMPREF9343_RS06650

8. hydrogenase (ubiquinone-8: 2 protons) (HYD1), EC 1.12.99.6
   Hydrogen [cytosol] + 2 H+ [cytosol] + Ubiquinone-8 [cytosol] -> 2 H+ [extracellular space] + Ubiquinol-8 [cytosol]
   Genes: unknown gene and HMPREF9343_RS00185 and unknown genes

9. NADH dehydrogenase (ubiquinone-8 ) (NADH5), EC 1.6.5.3
   H+ + NADH + Ubiquinone-8 -> NAD+ + Ubiquinol-8  (cytosol)
   Genes: WP_002520583.1 or WP_002517111.1 or HMPREF9343_RS00450 or WP_002516075.1 or WP_002516088.1 or WP_002515932.1

10. NADH dehydrogenase (ubiquinone-8 & 3.5 protons) (NADH6), EC 1.6.5.3
   4.5 H+ [cytosol] + NADH [cytosol] + Ubiquinone-8 [cytosol] -> 3.5 H+ [extracellular space] + NAD+ [cytosol] + Ubiquinol-8 [cytosol]
   Genes: HMPREF9343_RS08430 and HMPREF9343_RS08480 and HMPREF9343_RS08415 and HMPREF9343_RS08445 and HMPREF9343_RS08425 and HMPREF9343_RS08420 and HMPREF9343_RS08460 and (HMPREF9343_RS08470 or HMPREF9343_RS11560) and HMPREF9343_RS08435 and HMPREF9343_RS08455 and HMPREF9343_RS08450 and (HMPREF9343_RS11555 or HMPREF9343_RS08440) and (HMPREF9343_RS08475 or HMPREF9343_RS11565) and (HMPREF9343_RS08465 or HMPREF9343_RS06765)

11. Nitrate reductase (Ubiquinol-8) (NO3R1), EC 1.7.99.4
   2 H+ [cytosol] + Nitrate [cytosol] + Ubiquinol-8 [cytosol] -> H2O [cytosol] + 2 H+ [extracellular space] + Nitrite [cytosol] + Ubiquinone-8 [cytosol]
   Genes: 765063.3.587_3.peg or 765063.3.588_4.peg or 765063.3.589_2.peg or 765063.3.590_1.peg

12. sn-glycerol 3-phosphate:quinone oxidoreductase (SNG3PQOR)
   Glycerol 3-phosphate + Chinone <-> Dihydroxyacetone phosphate + Hydroquinone  (cytosol)
   Genes: WP_002516474.1

13. Cytochrome oxidase, proton pump (Menaquinol) (CYOmq), EC 1.10.3.12
   4 H+ [cytosol] + Menaquinol 8 [cytosol] + 0.5 O2 [cytosol] -> H2O [cytosol] + 4 H+ [extracellular space] + Menaquinone 8 [cytosol]
   Genes: 765063.3.1758_7.peg or 765063.3.1769_8.peg or 765063.3.1770_6.peg or 765063.3.1771_5.peg

14. NADH dehydrogenase (menaquinone-8 & 0 protons) (NADH10), EC 1.6.5.3
   H+ + Menaquinone 8 + NADH -> Menaquinol 8 + NAD+  (cytosol)
   Genes: WP_002515932.1 or WP_002516088.1 or WP_002516075.1 or HMPREF9343_RS00450 or WP_002520583.1 or WP_002517111.1

15. cytochrome oxidase bd (menaquinol-8: 2 protons) (CYTBD2), EC 1.10.3.12
   2 H+ [cytosol] + Menaquinol 8 [cytosol] + 0.5 O2 [cytosol] -> H2O [cytosol] + 2 H+ [extracellular space] + Menaquinone 8 [cytosol]
   Genes: 765063.3.2479.peg or 765063.3.2480.peg

16. Dimethyl sulfoxide reductase (Menaquinol 8) (DMSOR1), EC 1.8.5.3
   Dimethyl sulfoxide + Menaquinol 8 -> Dimethyl sulfide + H2O + Menaquinone 8  (cytosol)
   Genes: HMPREF9343_RS08925 and HMPREF9343_RS08915 and HMPREF9343_RS08920

17. Dimethyl sulfoxide reductase (Menaquinol) (DMSORmq)
   Dimethyl sulfoxide [extracellular space] + Menaquinol 8 [cytosol] -> Dimethyl sulfide [extracellular space] + H2O [extracellular space] + Menaquinone 8 [cytosol]
   Genes: 765063.3.595_18.peg or 765063.3.596_17.peg or 765063.3.597_13.peg

18. Nitrate reductase (Menaquinol-8) (NO3R2), EC 1.7.99.4
   2 H+ [cytosol] + Menaquinol 8 [cytosol] + Nitrate [cytosol] -> H2O [cytosol] + 2 H+ [extracellular space] + Menaquinone 8 [cytosol] + Nitrite [cytosol]
   Genes: 765063.3.587_3.peg or 765063.3.588_4.peg or 765063.3.589_2.peg or 765063.3.590_1.peg

19. Trimethylamine N-oxide reductase (menaquinol 8) (TMAOR1), EC 1.6.6.9
   H+ + Menaquinol 8 + Trimethylamine N-oxide -> H2O + Menaquinone 8 + trimethylamine  (cytosol)
   Genes: HMPREF9343_RS08925 and HMPREF9343_RS08920 and HMPREF9343_RS08915

20. Dimethyl sulfoxide reductase (Demethylmenaquinol 8) (DMSOR2), EC 1.8.5.3
   2-Demethylmenaquinol 8 + Dimethyl sulfoxide -> 2-Demethylmenaquinone 8 + Dimethyl sulfide + H2O  (cytosol)
   Genes: HMPREF9343_RS08925 and HMPREF9343_RS08915 and HMPREF9343_RS08920

21. NADH dehydrogenase (demethylmenaquinone-8 & 0 protons) (NADH9), EC 1.6.5.3
   2-Demethylmenaquinone 8 + H+ + NADH -> 2-Demethylmenaquinol 8 + NAD+  (cytosol)
   Genes: WP_002516075.1 or WP_002516088.1 or WP_002515932.1 or WP_002517111.1 or WP_002520583.1 or HMPREF9343_RS00450

22. Dimethyl sulfoxide reductase (2-demethylmenaquinone) (DMSORdmq)
   2-Demethylmenaquinol 8 [cytosol] + Dimethyl sulfoxide [extracellular space] -> 2-Demethylmenaquinone 8 [cytosol] + Dimethyl sulfide [extracellular space] + H2O [extracellular space]
   Genes: 765063.3.595_18.peg or 765063.3.596_17.peg or 765063.3.597_13.peg

23. Trimethylamine N-oxide reductase (demethylmenaquinol 8) (TMAOR2), EC 1.6.6.9
   2-Demethylmenaquinol 8 + H+ + Trimethylamine N-oxide -> 2-Demethylmenaquinone 8 + H2O + trimethylamine  (cytosol)
   Genes: HMPREF9343_RS08925 and HMPREF9343_RS08920 and HMPREF9343_RS08915

Genes: HMPREF9343_RS06050, HMPREF9343_RS06015, WP_002516827.1, HMPREF9343_RS06010, HMPREF9343_RS06020, HMPREF9343_RS06030, HMPREF9343_RS06025, HMPREF9343_RS03450, HMPREF9343_RS03455, HMPREF9343_RS03515, 765063.3.1758_7.peg, 765063.3.1769_8.peg, 765063.3.1770_6.peg, 765063.3.1771_5.peg, 765063.3.2479.peg, 765063.3.2480.peg, HMPREF9343_RS08925, HMPREF9343_RS08915, HMPREF9343_RS08920, 765063.3.595_18.peg, 765063.3.596_17.peg, 765063.3.597_13.peg, HMPREF9343_RS10450, HMPREF9343_RS06650, HMPREF9343_RS00185, WP_002515932.1, WP_002516088.1, WP_002516075.1, HMPREF9343_RS00450, WP_002520583.1, WP_002517111.1, HMPREF9343_RS08430, HMPREF9343_RS08480, HMPREF9343_RS08415, HMPREF9343_RS08445, HMPREF9343_RS08425, HMPREF9343_RS08420, HMPREF9343_RS08460, HMPREF9343_RS08470, HMPREF9343_RS11560, HMPREF9343_RS08435, HMPREF9343_RS08455, HMPREF9343_RS08450, HMPREF9343_RS11555, HMPREF9343_RS08440, HMPREF9343_RS08475, HMPREF9343_RS11565, HMPREF9343_RS08465, HMPREF9343_RS06765, 765063.3.587_3.peg, 765063.3.588_4.peg, 765063.3.589_2.peg, 765063.3.590_1.peg, WP_002516474.1